One subsystem of KEGGModel (opencobra/cobratoolbox), a genome-scale metabolic model of an organism or community that the file does not name: 36 reactions.
The model file names no subsystems; reactions are grouped by the subsystem or pathway that their identifiers have in BiGG, VMH, KEGG or MetaCyc, so a group may be only a fragment of its pathway.

- NADP+ + dTDP-6-deoxy-L-talose ⇌ H+ + NADPH + DTDP-4-dehydro-6-deoxy-L-mannose in the cytosol. dTDP-6-deoxy-L-talose:NADP+ 4-oxidoreductase, no gene assigned.
- NADP+ + dTDP-D-fucose ⇌ H+ + NADPH + dTDP-4-oxo-6-deoxy-D-glucose in the cytosol. dTDP-4-keto-6-Deoxyglucose reductase, no gene assigned.
- akg + DTDP-4-amino-4,6-dideoxy-D-galactose ⇌ glu-L + dTDP-4-oxo-6-deoxy-D-glucose in the cytosol. dTDP-4-amino-4,6-dideoxy-D-glucose:2-oxoglutarate aminotransferase, no gene assigned.
- dTDP-4-oxo-6-deoxy-D-glucose ⇌ H2O + dTDP-3,4-dioxo-2,6-dideoxy-D-glucose in the cytosol. rxn03807, no gene assigned.
- H+ + NADPH + dTDP-3,4-dioxo-2,6-dideoxy-D-glucose ⇌ NADP+ + dTDP-4-oxo-2,6-dideoxy-alpha-D-glucose in the cytosol. dTDP-4-oxo-2,6-dideoxy-D-glucose:NADP+ 3-oxidoreductase, no gene assigned.
- H+ + NADPH + dTDP 1-ester with (6R)-5,6-dihydro-4-hydroxy-6-methyl-5-oxo-2H-pyran ⇌ NADP+ + dTDP-4-oxo-2,6-dideoxy-alpha-D-glucose in the cytosol. rxn04292, no gene assigned.
- dTDP-4-oxo-2,6-dideoxy-alpha-D-glucose ⇌ dTDP-4-oxo-2,6-dideoxy-L-mannose in the cytosol. dTDP-4-oxo-2,6-dideoxy-D-glucose 3,5-epimerase, no gene assigned.
- dTDP-4-oxo-2,6-dideoxy-D-allose ⇌ dTDP-4-oxo-2,6-dideoxy-L-mannose in the cytosol. rxn04295, no gene assigned.
- H+ + NADPH + dTDP-4-oxo-2,6-dideoxy-L-mannose ⇌ NADP+ + dTDP-L-olivose in the cytosol. rxn04296, no gene assigned.
- amet + dTDP-L-olivose ⇌ H+ + S-Adenosyl-L-homocysteine + dTDP-L-oleandrose in the cytosol. rxn04294, no gene assigned.
- 2 amet + dTDP-3-amino-3,4,6-trideoxy-alpha-D-glucose ⇌ 2 S-Adenosyl-L-homocysteine + dTDP-alpha-D-desosamine in the cytosol. rxn03814, no gene assigned.
- amet + dTDP-4-oxo-2,6-dideoxy-L-mannose ⇌ H+ + S-Adenosyl-L-homocysteine + dTDP-3-methyl-4-oxo-2,6-dideoxy-L-glucose in the cytosol. rxn04297, no gene assigned.
- H+ + NADPH + dTDP-3-methyl-4-oxo-2,6-dideoxy-L-glucose ⇌ NADP+ + dTDP-beta-L-mycarose in the cytosol. rxn04298, no gene assigned.
- 2 amet + dTDP-3-amino-3,6-dideoxy-D-glucose ⇌ 2 H+ + 2 S-Adenosyl-L-homocysteine + dTDP-D-mycaminose in the cytosol. rxn04301, no gene assigned.
- 2 amet + dTDP-4-amino-2,3,4,6-tetradeoxy-D-glucose ⇌ 2 S-Adenosyl-L-homocysteine + dTDP-D-forosamine in the cytosol. S-adenosyl-L-methionine:dTDP-4-amino-2,3,4,6-tetradeoxy-D-glucose N-methyltransferase (dTDP-D-forosamine-forming), no gene assigned.
- dTDP-4-oxo-2,6-dideoxy-L-mannose ⇌ dTDP 1-ester with 2,6-dideoxy-L-erythro-hexopyranos-3-ulose in the cytosol. TDP-4-keto-6-deoxyhexose 3,4-isomerase, no gene assigned.
- dTDP 1-ester with (6S)-5,6-dihydro-4-hydroxy-6-methyl-5-oxo-2H-pyran ⇌ dTDP 1-ester with 2,6-dideoxy-L-erythro-hexopyranos-3-ulose in the cytosol. rxn04303, no gene assigned.
- dTDP 1-ester with 2,6-dideoxy-L-erythro-hexopyranos-3-ulose ⇌ dTDP-3-amino-2,3,6-trideoxy-L-allose in the cytosol. TDP-3-keto-6-deoxyhexose 3-aminotransaminase, no gene assigned.
- dTDP-3-amino-2,3,6-trideoxy-L-allose ⇌ dTDP-L-megosamine in the cytosol. Daunosaminyl-N,N-dimethyltransferase, no gene assigned.
- dTDP 1-ester with (6S)-5,6-dihydro-4-hydroxy-6-methyl-5-oxo-2H-pyran ⇌ dTDP-4-oxo-2,6-dideoxy-L-mannose in the cytosol. R08598, no gene assigned.
- dTDP-4-oxo-2,6-dideoxy-alpha-D-glucose ⇌ dTDP-4-oxo-2,3,6-trideoxy-D-glucose in the cytosol. R08930, no gene assigned.
- glu-L + dTDP-4-oxo-2,3,6-trideoxy-D-glucose ⇌ akg + dTDP-4-amino-2,3,4,6-tetradeoxy-D-glucose in the cytosol. TDP-4-amino-2,3,4,6-tetradeoxy-D-glucose:2-oxoglutarate aminotransferase, no gene assigned.
- glu-L + dTDP-3-oxo-6-deoxy-alpha-D-glucose ⇌ akg + dTDP-3-amino-3,6-dideoxy-D-glucose in the cytosol. rxn04285, no gene assigned.
- glu-L + dTDP-3-oxo-4,6-dideoxy-alpha-D-glucose ⇌ akg + dTDP-3-amino-3,4,6-trideoxy-alpha-D-glucose in the cytosol. rxn04288, no gene assigned.
- dTDP-4-oxo-6-deoxy-D-glucose ⇌ dTDP-3-oxo-6-deoxy-alpha-D-glucose in the cytosol. rxn03806, no gene assigned.
- dTDP-4-oxo-6-deoxy-D-glucose ⇌ H2O + dTDP 1-ester with (6R)-5,6-dihydro-4-hydroxy-6-methyl-5-oxo-2H-pyran in the cytosol. rxn04290, no gene assigned.
- H+ + NADPH + dTDP 1-ester with (6R)-5,6-dihydro-4-hydroxy-6-methyl-5-oxo-2H-pyran ⇌ NADP+ + dTDP-4-oxo-2,6-dideoxy-D-allose in the cytosol. rxn04291, no gene assigned.
- dTDP 1-ester with (6R)-5,6-dihydro-4-hydroxy-6-methyl-5-oxo-2H-pyran ⇌ dTDP 1-ester with (6S)-5,6-dihydro-4-hydroxy-6-methyl-5-oxo-2H-pyran in the cytosol. rxn04302, no gene assigned.
- dTDP 1-ester with (6R)-5,6-dihydro-4-hydroxy-6-methyl-5-oxo-2H-pyran ⇌ Maltol in the cytosol. rxn04305, no gene assigned.
- dTDP 1-ester with (6R)-5,6-dihydro-4-hydroxy-6-methyl-5-oxo-2H-pyran ⇌ dTDP-3-oxo-2,6-dideoxy-D-glucose in the cytosol. R08927, no gene assigned.
- dTDP-3-oxo-2,6-dideoxy-D-glucose ⇌ dTDP-2,6-dideoxy-D-kanosamine in the cytosol. R08928, no gene assigned.
- dTDP-2,6-dideoxy-D-kanosamine ⇌ dTDP-D-angolosamine in the cytosol. R08929, no gene assigned.
- dTDP-4-oxo-6-deoxy-D-glucose ⇌ dTDP-4-oxo-6-deoxy-D-allose in the cytosol. rxn04299, no gene assigned.
- dTDP-4-oxo-6-deoxy-D-allose ⇌ dTDP-6-deoxy-D-allose in the cytosol. rxn04300, no gene assigned.
- NADP+ + DTDP-L-rhamnose ⇌ H+ + NADPH + dTDP-4-oxo-6-deoxy-D-glucose in the cytosol. RXN-5461, no gene assigned.
- DTDP-4-amino-4,6-dideoxy-D-galactose ⇌ NH3 + dTDP-3-oxo-4,6-dideoxy-alpha-D-glucose in the cytosol. dTDP-4-amino-4,6-dideoxy-D-glucose ammonia-lyase(dTDP-3-oxo-4,6-dideoxy-D-glucose-forming), no gene assigned.

Subsystem: Polyketide sugar unit biosynthesis